IMPSYN-HIGH-HCO3 in an organism or community that the file does not name
Subsystem of GCA_000012845.1 (dienerlab/2026_strain_course), a genome-scale metabolic model of an organism or community that the file does not name. It holds 5 reactions and 3 genes.

- Adenylosuccinate ⇌ AMP + Fumarate in the cytosol. N6-(1,2-dicarboxyethyl)AMP AMP-lyase (fumarate-forming) (EC 4.3.2.2), encoded by CP000140_1_3758. KEGG R01083; MetaNetX MNXR95493.
- SAICAR ⇌ H+ + Fumarate + AICAR in the cytosol. 1-(5'-Phosphoribosyl)-5-amino-4-(N-succinocarboxamide)-imidazole AMP-lyase (EC 4.3.2.2), encoded by CP000140_1_3758. MetaNetX MNXR95494.
- 10-Formyltetrahydrofolate + AICAR ⇌ Tetrahydrofolate + FAICAR in the cytosol. 10-Formyltetrahydrofolate:5'-phosphoribosyl-5-amino-4-imidazolecarboxamide formyltransferase (EC 2.1.2.3), encoded by CP000140_1_1912. KEGG R04560; MetaNetX MNXR95639.
- H2O + IMP ⇌ FAICAR in the cytosol. IMP 1,2-hydrolase (decyclizing) (EC 3.5.4.10), encoded by CP000140_1_1912. KEGG R01127; MetaNetX MNXR100783.
- ATP + L-Aspartate + 5'-Phosphoribosyl-4-carboxy-5-aminoimidazole → H+ + ADP + Phosphate + SAICAR in the cytosol. 1-(5-Phosphoribosyl)-5-amino-4-carboxyimidazole:L-aspartate ligase (ADP-forming) (EC 6.3.2.6), encoded by CP000140_1_2015. MetaNetX MNXR103158.